Sphingolipid metabolism in Nitrosomonas sp. (strain Is79A3)
Subsystem of Path2Models BMID000000140629, a genome-scale metabolic model of Nitrosomonas sp. (strain Is79A3). It holds 1 reaction and 1 gene.
The model assigns no subsystems; reactions are grouped by the KEGG pathway of their KEGG reaction, so a group may be only a fragment of its pathway. Arrows are two-way because the pipeline did not curate directions.

- H2O + N-acyl-4-hydroxysphinganine <=> fatty acid anion + 4-hydroxysphinganine in the intracellular. Phytoceramide amidohydrolase (EC 3.5.1.23), encoded by MetaCyc_GH7H_693_MONOMER.